Recon (CompBtBs/COBRAxy): Purine synthesis
Organism: an organism or community that the file does not name
15 reactions and 9 genes.

reaction | equation | compartment | EC | gene rule | PMID
Adenosine Kinase | Adenosine + Guanosine-5'-Triphosphate -> Proton + Adenosine Monophosphate + Guanosine-5'-Diphosphate | cytosol | - | - | 16816105, 17403938
Adenosine Kinase | Adenosine + Deoxyguanosine-5'-Triphosphate -> Proton + Adenosine Monophosphate + Deoxyguanosine-5'-Diphosphate | cytosol | - | - | 16816105, 17403938
Insosine Kinase | Adenosine Triphosphate + Inosine -> Proton + Adenosine Diphosphate + Inosine-5'-Monophosphate | cytosol | 2.7.1.73 | - | -
IMP Cyclohydrolase | Water + Inosine-5'-Monophosphate <-> 5-Formamido-1-(5-Phospho-D-Ribosyl)Imidazole-4-Carboxamide | cytosol | 3.5.4.10 | G_471__46__1 | 11948179, 14966129, 9378707
Phosphoribosylaminoimidazolecarboxamide Formyltransferase | 10-Formyltetrahydrofolate + 5-Amino-1-(5-Phospho-D-Ribosyl)Imidazole-4-Carboxamide <-> 5,6,7,8-Tetrahydrofolate + 5-Formamido-1-(5-Phospho-D-Ribosyl)Imidazole-4-Carboxamide | cytosol | 2.1.2.3 | G_471__46__1 | 11948179, 14966129, 9378707
Phosphoribosylglycinamide Formyltransferase | 10-Formyltetrahydrofolate + N1-(5-Phospho-D-Ribosyl)Glycinamide <-> Proton + 5,6,7,8-Tetrahydrofolate + N2-Formyl-N1-(5-Phospho-D-Ribosyl)Glycinamide | cytosol | 2.1.2.2 | G_2618__46__1 or G_2618__46__1 | 12450384, 2183217, 9328467, 9473452
Phosphoribosylformylglycinamidine Synthase | Water + Adenosine Triphosphate + L-Glutamine + N2-Formyl-N1-(5-Phospho-D-Ribosyl)Glycinamide -> Proton + Adenosine Diphosphate + Orthophosphate + L-Glutamate + 2-(Formamido)-N1-(5-Phospho-D-Ribosyl)Acetamidine | cytosol | 6.3.5.3 | G_5198__46__1 | -
2- (Formamido)-N1- (5-Phosphoribosyl)Acetamidine Cyclo-Ligase (ADP-Forming) | Adenosine Triphosphate + 2-(Formamido)-N1-(5-Phospho-D-Ribosyl)Acetamidine -> 2 Proton + Adenosine Diphosphate + Orthophosphate + 5-Amino-1-(5-Phospho-D-Ribosyl)Imidazole | cytosol | 6.3.3.1 | G_2618__46__1 | 4084560
Phosphoribosylaminoimidazole Carboxylase | Carbon Dioxide + 5-Amino-1-(5-Phospho-D-Ribosyl)Imidazole <-> Proton + 5-Amino-1-(5-Phospho-D-Ribosyl)Imidazole-4-Carboxylate | cytosol | 4.1.1.21 | G_10606__46__1 | -
Phosphoribosylaminoimidazolesuccinocarboxamide Synthase | Adenosine Triphosphate + L-Aspartate + 5-Amino-1-(5-Phospho-D-Ribosyl)Imidazole-4-Carboxylate -> Proton + Adenosine Diphosphate + Orthophosphate + (S)-2-[5-Amino-1-(5-Phospho-D-Ribosyl)Imidazole-4-Carboxamido]Succinate | cytosol | 1.3.99.3 | G_10606__46__1 | -
Adenylosuccinate Lyase | (S)-2-[5-Amino-1-(5-Phospho-D-Ribosyl)Imidazole-4-Carboxamido]Succinate -> Fumarate + 5-Amino-1-(5-Phospho-D-Ribosyl)Imidazole-4-Carboxamide | cytosol | 4.3.2.2 | G_158__46__1 or G_158__46__1 | 1302001, 2004782
Glutamine Phosphoribosyldiphosphate Amidotransferase | Water + L-Glutamine + 5-Phospho-Alpha-D-Ribose 1-Diphosphate -> L-Glutamate + Diphosphate + 5-Phospho-Beta-D-Ribosylamine | cytosol | 2.4.2.14 | G_5471__46__1 | 8106516, 8380692, 9108165
Phosphoribosylglycinamide Synthase | Adenosine Triphosphate + Glycine + 5-Phospho-Beta-D-Ribosylamine -> Proton + Adenosine Diphosphate + Orthophosphate + N1-(5-Phospho-D-Ribosyl)Glycinamide | cytosol | 6.3.4.13 | G_2618__46__1 or G_2618__46__1 | -
Xanthine Phosphoribosyltransferase | Xanthine + 5-Phospho-Alpha-D-Ribose 1-Diphosphate -> Diphosphate + Xanthylic Acid | cytosol | 2.4.2.22 | - | -
Uridine Kinase | Guanosine-5'-Triphosphate + Uridine -> Proton + Guanosine-5'-Diphosphate + Uridine-5'-Monophosphate | cytosol | 2.7.1.48 | G_83549__46__1 or G_7371__46__1 or G_54963__46__1 | -

Genes: G_158__46__1, G_10606__46__1, G_2618__46__1, G_471__46__1, G_5471__46__1, G_5198__46__1, G_83549__46__1, G_7371__46__1, G_54963__46__1